Cardiolipin Biosynthesis CL(a-13:0/i-16:0/i-16:0/a-21:0) (SMP0046728, PW047634)

Organism: Homo sapiens
Category: Disease

Reactions:
1. NADH + Dihydroxyacetone phosphate + Hydrogen Ion => NAD + Glycerol 3-phosphate; catalysed by Glycerol-3-phosphate dehydrogenase [NAD(+)], cytoplasmic (GPD1)
2. Anteisotridecanoyl-CoA + Glycerol 3-phosphate => Coenzyme A + LPA(a-13:0/0:0); catalysed by Glycerol-3-phosphate acyltransferase 1, mitochondrial (GPAM)
3. Isohexadecanoyl-CoA + LPA(a-13:0/0:0) => Coenzyme A + PA(a-13:0/i-16:0); catalysed by 1-acyl-sn-glycerol-3-phosphate acyltransferase epsilon (AGPAT5)
4. Cytidine triphosphate + PA(a-13:0/i-16:0) => CDP-DG(a-13:0/i-16:0) + Pyrophosphate; catalysed by Phosphatidate cytidylyltransferase 2 (CDS2); EC 2.7.7.41
5. CDP-DG(a-13:0/i-16:0) + Glycerol 3-phosphate => Cytidine monophosphate + PGP(a-13:0/i-16:0); catalysed by CDP-diacylglycerol--glycerol-3-phosphate 3-phosphatidyltransferase, mitochondrial (PGS1); EC 2.7.8.5
6. Water + PGP(a-13:0/i-16:0) => Phosphate + PG(a-13:0/i-16:0); catalysed by Phosphatidylglycerophosphatase and protein-tyrosine phosphatase 1 (PTPMT1)
7. CDP-DG(i-16:0/a-21:0) + PG(a-13:0/i-16:0) => Cytidine monophosphate + CL(a-13:0/i-16:0/i-16:0/a-21:0); catalysed by Cardiolipin synthase (CRLS1)

Linked pathways:
Glycolysis via Dihydroxyacetone phosphate

Proteins:
Phosphatidate cytidylyltransferase 2 (CDS2, O95674); Cardiolipin synthase (CRLS1, Q9UJA2); CDP-diacylglycerol--glycerol-3-phosphate 3-phosphatidyltransferase, mitochondrial (PGS1, Q32NB8); Glycerol-3-phosphate acyltransferase 1, mitochondrial (GPAM, Q9HCL2); Glycerol-3-phosphate dehydrogenase [NAD(+)], cytoplasmic (GPD1, P21695); Phosphatidylglycerophosphatase and protein-tyrosine phosphatase 1 (PTPMT1, Q8WUK0); 1-acyl-sn-glycerol-3-phosphate acyltransferase epsilon (AGPAT5, Q9NUQ2)

Metabolites:
Anteisotridecanoyl-CoA; CDP-DG(a-13:0/i-16:0); CDP-DG(i-16:0/a-21:0); CL(a-13:0/i-16:0/i-16:0/a-21:0); Coenzyme A; Cytidine monophosphate; Cytidine triphosphate; Dihydroxyacetone phosphate; Glycerol 3-phosphate; Hydrogen Ion; Isohexadecanoyl-CoA; LPA(a-13:0/0:0); NAD; NADH; PA(a-13:0/i-16:0); PG(a-13:0/i-16:0); PGP(a-13:0/i-16:0); Phosphate; Pyrophosphate; Water

Description:
Cardiolipin (CL) is an important component of the inner mitochondrial membrane where it constitutes about 20% of the total lipid composition. It is essential for the optimal function of numerous enzymes that are involved in mitochondrial energy metabolism. (Wikipedia) Cardiolipin biosynthesis occurs mainly in the mitochondria, but there also exists an alternative synthesis route for CDP-diacylglycerol that takes place in the endoplasmic reticulum. This second route may supplement this pathway. All membrane-localized enzymes are coloured dark green in the image. First, dihydroxyacetone phosphate (or glycerone phosphate) from glycolysis is used by the cytosolic enzyme glycerol-3-phosphate dehydrogenase [NAD(+)] to synthesize sn-glycerol 3-phosphate. Second, the mitochondrial outer membrane enzyme glycerol-3-phosphate acyltransferase esterifies an acyl-group to the sn-1 position of sn-glycerol 3-phosphate to form 1-acyl-sn-glycerol 3-phosphate (lysophosphatidic acid or LPA). Third, the enzyme 1-acyl-sn-glycerol-3-phosphate acyltransferase converts LPA into phosphatidic acid (PA or 1,2-diacyl-sn-glycerol 3-phosphate) by esterifying an acyl-group to the sn-2 position of the glycerol backbone. PA is then transferred to the inner mitochondrial membrane to continue cardiolipin synthesis. Fourth, magnesium-dependent phosphatidate cytidylyltransferase catalyzes the conversion of PA into CDP-diacylglycerol. Fifth, CDP-diacylglycerol--glycerol-3-phosphate 3-phosphatidyltransferase synthesizes phosphatidylglycerophosphate (PGP). Sixth, phosphatidylglycerophosphatase and protein-tyrosine phosphatase dephosphorylates PGP to form phosphatidylglycerol (PG). Last, cardiolipin synthase catalyzes the synthesis of cardiolipin by transferring a phosphatidyl group from a second CDP-diacylglycerol to PG. It requires a divalent metal cation cofactor. Newly synthesized cardiolipins undergo remodeling, a process carried out by the enzyme tafazzin. A mutated tafazzin gene disrupts this post-synthetic remodeling and causes Barth syndrome (BTHS), an X-linked human disease (PMID: 16973164). BTHS patients seem to lack acyl specificity and consequently, many potential cardiolipin species can exist (PMID: 16226238).

References:
PMID 16678169, PMID 21173190, PMID 22409430, PMID 18238778, PMID 16460752, PMID 24549054, PMID 7772607, PMID 14702039, PMID 17974005